bin3.mdl (vicru93/Community-scale-metabolic-modelling-in-AD): Pantothenate and CoA biosynthesis
Organism: an organism or community that the file does not name
4 reactions.
The model file names no subsystems; reactions are grouped by the subsystem or pathway that their identifiers have in BiGG, VMH, KEGG or MetaCyc, so a group may be only a fragment of its pathway.

reaction | equation | compartment | EC | gene rule | PMID
rxn00003_c0: pyruvate:pyruvate acetaldehydetransferase (decarboxylating) | 2 Pyruvate + H+ → ALCTT + CO2 | cytosol | 2.2.1.6 | - | -
rxn02186_c0: 2,3-Dihydroxy-3-methylbutanoate:NADP+ oxidoreductase (isomerizing) | NADPH + H+ + ALCTT → NADP + 2,3-Dihydroxy-isovalerate | cytosol | 1.1.1.86 | - | -
rxn00898_c0: 2,3-Dihydroxy-3-methylbutanoate hydro-lyase | 2,3-Dihydroxy-isovalerate → 3-Methyl-2-oxobutanoate + H2O | cytosol | 4.2.1.9 | - | -
rxn06023_c0: CoA:apo-[acyl-carrier-protein] pantetheinephosphotransferase | CoA + apo-ACP → Adenosine 3-5-bisphosphate + ACP | cytosol | 2.7.8.7, 2.7.8.- | - | -